Pathway: Thiamine metabolism - Streptococcus pyogenes MGAS315 (serotype M3)
KEGG pathway spg00730
Organism: Streptococcus pyogenes MGAS315 (serotype M3) (Prokaryotes > Bacteria > Bacilli > Streptococcus)
Derived from the reference map by orthology, which does not show that the pathway is active here.
Class: Metabolism > Metabolism of cofactors and vitamins

Reactions:
Adenylyl-[sulfur-carrier protein] => Thiocarboxy-[sulfur-carrier protein]. [Enzyme]-S-sulfanylcysteine + Adenylyl-[sulfur-carrier protein] + Reduced acceptor <=> AMP + Thiocarboxy-[sulfur-carrier protein] + [Enzyme]-cysteine + Acceptor (R07461, EC 2.8.1.4). Catalysed by tRNA uracil 4-sulfurtransferase: thiI (SpyM3_0550).
Thiamin monophosphate => Thiamine. Thiamin monophosphate + H2O <=> Thiamine + Orthophosphate (R02135, EC 3.1.3.100). Catalysed by ribosome biogenesis GTPase / thiamine phosphate phosphatase: SpyM3_0191.
Thiamine => Thiamin diphosphate. ATP + Thiamine <=> AMP + Thiamin diphosphate (R00619, EC 2.7.6.2). Catalysed by thiamine pyrophosphokinase: SpyM3_0193.
Thiamin diphosphate => Thiamin monophosphate. Thiamin diphosphate + H2O <=> Thiamin monophosphate + Orthophosphate (R00615, EC 3.6.1.-). Catalysed by ribosome biogenesis GTPase / thiamine phosphate phosphatase: SpyM3_0191.
Thiamin diphosphate => Thiamin triphosphate. Thiamin diphosphate + ADP <=> Thiamin triphosphate + AMP (R11319, EC 2.7.4.3). Catalysed by adenylate kinase: adk (SpyM3_0061).
[Enzyme]-cysteine + L-Cysteine => [Enzyme]-S-sulfanylcysteine. [Enzyme]-cysteine + L-Cysteine <=> [Enzyme]-S-sulfanylcysteine + L-Alanine (R07460, EC 2.8.1.7). Catalysed by cysteine desulfurase: nifS (SpyM3_0549), SpyM3_0781.
